Phospholipid Biosynthesis CL(14:0/16:1(9Z)/14:0/19:0cycw7) (SMP0608578, PW647697)

Organism: Tannerella forsythia
Category: Metabolite Pathway / Metabolic
Propagated by homology from SMP0001057

Description
Phospholipids are membrane components in E. coli. The major phospholipids of E. coli are phosphatidylethanolamine, phosphatidylglycerol, and cardiolipin. All phospholipids contain sn-glycerol-3-phosphate esterified with fatty acids at the sn-1 and sn-2 positions. The reaction starts from a glycerone phosphate (dihydroxyacetone phosphate) produced in glycolysis. The glycerone phosphate is transformed into an sn-glycerol 3-phosphate (glycerol 3 phosphate) by NADPH-driven glycerol-3-phosphate dehydrogenase. sn-Glycerol 3-phosphate is transformed to a 1-acyl-sn-glycerol 3-phosphate (lysophosphatidic acid). This can be achieved by an sn-glycerol-3-phosphate acyltransferase that interacts either with a long-chain acyl-CoA or with an acyl-[acp]. The 1-acyl-sn-glycerol 3-phosphate is transformed into a 1,2-diacyl-sn-glycerol 3-phosphate (phosphatidic acid) through a 1-acylglycerol-3-phosphate O-acyltransferase. This compound is then converted into a CPD-diacylglycerol through a CTP phosphatidate cytididyltransferase. CPD-diacylglycerol can be transformed either into an L-1-phosphatidylserine or an L-1-phosphatidylglycerol-phosphate through a phosphatidylserine synthase or a phosphatidylglycerophosphate synthase, respectively. The L-1-phosphatidylserine transforms into L-1-phosphatidylethanolamine through a phosphatidylserine decarboxylase. On the other hand, L-1-phosphatidylglycerol-phosphate gets transformed into an L-1-phosphatidyl-glycerol through a phosphatidylglycerophosphatase. These 2 products combine to produce a cardiolipin and an ethanolamine. The L-1 phosphatidyl-glycerol can also interact with cardiolipin synthase resulting in a glycerol and a cardiolipin.

Reactions among these elements
1. PG(14:0/19:0cycw7) + PG(14:0/16:1(9Z)) => Glycerol + CL(14:0/16:1(9Z)/14:0/19:0cycw7); enzyme: cardiolipin synthase
2. LysoPA(14:0/0:0) + Palmitoleyl-CoA => Coenzyme A + PA(14:0/16:1(9Z)); enzyme: 1-Acyl-sn-glycerol-3-phosphate acyltransferase
3. PA(14:0/16:1(9Z)) + Hydrogen Ion + Cytidine triphosphate => Pyrophosphate + CDP-DG(14:0/16:1(9Z)); enzyme: Phosphatidate cytidylyltransferase

Proteins
Glycerol-3-phosphate dehydrogenase; 1-acyl-sn-glycerol-3-phosphate acyltransferase; Phosphatidate cytidylyltransferase; Thioredoxin; 1,4-alpha-glucan branching enzyme GlgB; Cardiolipin synthase; Pyruvate dehydrogenase

Genes in the diagram
gpsA, CLI86_02980, EII41_05360, cdsA, EII40_08765, EII41_12030, EII40_11420, EII41_09270, glgB, cls

Metabolites
acyl-[acp] ; a holo-[acyl-carrier protein]; Antigen; Carbon dioxide; CDP-DG(14:0/16:1(9Z)); CDP-DG(14:0/19:0cycw7); CL(14:0/16:1(9Z)/14:0/19:0cycw7); Coenzyme A; Cytidine monophosphate; Cytidine triphosphate; Dihydroxyacetone phosphate; Ethanolamine; Glycerol; Glycerol 3-phosphate; Hydrogen Ion; L-Serine; LysoPA(14:0/0:0); NADP; NADPH; PA(14:0/16:1(9Z)); Palmitoleyl-CoA; PE(14:0/16:1(9Z)); PG(14:0/16:1(9Z)); PG(14:0/19:0cycw7); PGP(14:0/19:0cycw7); Phosphate; Protein; PS(14:0/16:1(9Z)); Pyrophosphate; Tetradecanoyl-CoA ; Thioredoxin; Water